Folate biosynthesis in Corynebacterium pseudotuberculosis PAT10
Subsystem of Path2Models BMID000000142157, a genome-scale metabolic model of Corynebacterium pseudotuberculosis PAT10. It holds 19 reactions and 9 genes.
The model assigns no subsystems; reactions are grouped by the KEGG pathway of their KEGG reaction, so a group may be only a fragment of its pathway. Arrows are two-way because the pipeline did not curate directions.

reaction | equation | compartment | EC | gene rule | PMID
MNXR14999_i: dihydrofolate:NAD+ oxidoreductase | H(+) + NADH(2-) + folate <-> dihydrofolate(2-) + NAD(+) | intracellular | 1.5.1.3 | CpPAT10_0632 | -
MNXR14705_i: 5,6,7,8-tetrahydrofolate:NAD+ oxidoreductase | H(+) + NADH(2-) + dihydrofolate(2-) <-> (6S)-5,6,7,8-tetrahydrofolate + NAD(+) | intracellular | 1.5.1.3 | CpPAT10_0632 | -
MNXR14706_i: 5,6,7,8-tetrahydrofolate:NAD+ oxidoreductase | 2 H(+) + 2 NADH(2-) + folate <-> (6S)-5,6,7,8-tetrahydrofolate + 2 NAD(+) | intracellular | 1.5.1.3 | CpPAT10_0632 | -
MNXR1561_i: 5,6,7,8-tetrahydrofolate:NADP+ oxidoreductase | H(+) + dihydrofolate(2-) + NADPH <-> NADP(+) + (6S)-5,6,7,8-tetrahydrofolate | intracellular | 1.5.1.3 | CpPAT10_0632 | -
MNXR2269_i: dihydrofolate:NADP+ oxidoreductase | H(+) + NADPH + folate <-> dihydrofolate(2-) + NADP(+) | intracellular | 1.5.1.3 | CpPAT10_0632 | -
MNXR32670_i: 7,8-dihydropteroate:L-glutamate ligase (ADP-forming) | H(+) + dihydrofolate(2-) + ADP + phosphate <-> ATP + L-glutamate + 7,8-dihydropteroate | intracellular | 6.3.2.12, 6.3.2.17 | CpPAT10_1594 | -
MNXR55231_i: 2-amino-4-hydroxy-6-hydroxymethyl-7,8-dihydropteridine-diphosphate:4-aminobenzoate 2-amino-4-hydroxydihydropteridine-6-methenyltransferase | 2-Amino-4-hydroxy-6-hydroxymethyl-7,8-dihydropteridine diphosphate + 4-aminobenzoate <-> diphosphate(3-) + 7,8-dihydropteroate | intracellular | 2.5.1.15 | CpPAT10_0780 or CpPAT10_1792 | -
MNXR1587_i: 2-amino-4-hydroxy-6-hydroxymethyl-7,8-dihydropteridine:4-aminobenzoate 2-amino-4-hydroxydihydropteridine-6-methenyltransferase | H2O + 7,8-dihydropteroate <-> 4-aminobenzoate + 2-amino-6-(hydroxymethyl)-7,8-dihydropteridin-4-ol | intracellular | 2.5.1.15 | CpPAT10_0780 or CpPAT10_1792 | -
MNXR55638_i: ATP:2-amino-4-hydroxy-6-hydroxymethyl-7,8-dihydropteridine 6'-pyrophosphotransferase | H(+) + 2-Amino-4-hydroxy-6-hydroxymethyl-7,8-dihydropteridine diphosphate + AMP <-> ATP + 2-amino-6-(hydroxymethyl)-7,8-dihydropteridin-4-ol | intracellular | 2.7.6.3 | CpPAT10_1790 | -
MNXR1567_i: 2-amino-4-hydroxy-6-(D-erythro-1,2,3-trihydroxypropyl)-7,8-dihydropteridine glycolaldehyde-lyase | 7,8-dihydroneopterin <-> glycolaldehyde + 2-amino-6-(hydroxymethyl)-7,8-dihydropteridin-4-ol | intracellular | 4.1.2.25 | CpPAT10_1791 | -
MNXR467_i: 4-amino-4-deoxychorismate pyruvate-lyase | H(+) + pyruvate + 4-aminobenzoate <-> 4-amino-4-deoxychorismate(1-) | intracellular | 4.1.3.38 | CpPAT10_1719 | -
MNXR30623_i: chorismate:L-glutamine aminotransferase | chorismate(2-) + L-glutamine zwitterion <-> 4-amino-4-deoxychorismate(1-) + L-glutamate | intracellular | 2.6.1.85 | CpPAT10_1600 | -
MNXR36005_i: Tetrahydrofolyl-[Glu](n):L-glutamate gamma-ligase (ADP-forming) | Tetrahydrofolyl-[Glu](n) + ATP + L-glutamate <-> Tetrahydrofolyl-[Glu](n) + ADP + phosphate | intracellular | 6.3.2.17 | CpPAT10_1594 | -
MNXR55940_i: Tetrahydrofolate:L-glutamate gamma-ligase (ADP-forming) | ATP + (6S)-5,6,7,8-tetrahydrofolate + L-glutamate <-> a tetrahydrofolate-glutamate + ADP + phosphate | intracellular | 6.3.2.17 | CpPAT10_1594 | -
MNXR14707_i: 5,6,7,8-tetrahydrofolate:NADP+ oxidoreductase | 2 H(+) + 2 NADPH + folate <-> 2 NADP(+) + (6S)-5,6,7,8-tetrahydrofolate | intracellular | 1.5.1.3 | CpPAT10_0632 | -
MNXR59688_i: 2-Amino-4-hydroxy-6-(erythro-1,2,3-trihydroxypropyl) dihydropteridine triphosphate hydrolase | H(+) + H2O + 7,8-dihydroneopterin 3'-triphosphate(4-) <-> 2,5-Diamino-6-(5'-triphosphoryl-3',4'-trihydroxy-2'-oxopentyl)- amino-4-oxopyrimidine | intracellular | 3.5.4.16 | CpPAT10_1793 | -
MNXR59765_i: 2,5-Diaminopyrimidine nucleoside triphosphate mutase | H(+) + triaminopyrimidine triphosphate <-> 2,5-Diamino-6-(5'-triphosphoryl-3',4'-trihydroxy-2'-oxopentyl)- amino-4-oxopyrimidine | intracellular | 3.5.4.16 | CpPAT10_1793 | -
MNXR59148_i: GTP 8,9-hydrolase | H(+) + H2O + GTP <-> Formamidopyrimidine nucleoside triphosphate | intracellular | 3.5.4.16 | CpPAT10_1793 | -
MNXR59764_i: formamidopyrimidine nucleoside triphosphate amidohydrolase | H2O + Formamidopyrimidine nucleoside triphosphate <-> 2 H(+) + formate + triaminopyrimidine triphosphate | intracellular | 3.5.4.16 | CpPAT10_1793 | -